One subsystem of Tepidimicrobiaceae_MAG_11_testmultiplegenomes (TheMEMOLab/SalmonMicrobialGenomeAtlas_SMGA), a genome-scale metabolic model of an organism or community that the file does not name: 6 reactions and 10 genes.

1. Alanine Racemase, EC 5.1.1.1
   L-alanine ⇌ D-alanine  (cytosol)
   Genes: Tepidimicrobiaceae_MAG_11__testmultiplegenomes.RAST.CDS.1977 or Tepidimicrobiaceae_MAG_11__testmultiplegenomes.RAST.CDS.724

2. D-alanine--D-alanine ligase (EC 6.3.2.4)
   2 D-alanine + ATP → ADP + D-Alanyl-D-alanine + proton + hydrogenphosphate  (cytosol)
   Genes: Tepidimicrobiaceae_MAG_11__testmultiplegenomes.RAST.CDS.586 or Tepidimicrobiaceae_MAG_11__testmultiplegenomes.RAST.CDS.952

3. aspartase racemase, EC 5.1.1.13
   D-aspartate ⇌ L-aspartate  (cytosol)
   Genes: Tepidimicrobiaceae_MAG_11__testmultiplegenomes.RAST.CDS.724

4. asparagine synthetase, EC 6.3.1.1, 6.3.5.4
   L-aspartate + ATP + Ammonium → AMP + L-asparagine + proton + Diphosphate  (cytosol)
   Genes: Tepidimicrobiaceae_MAG_11__testmultiplegenomes.RAST.CDS.744

5. L-Asparagine Amidohydrolase / Cyanoamino Acid Metabolism / Nitrogen Metabolism Ec:3.5.1.1 Ec:3.5.1.38
   L-asparagine + Water → L-aspartate + Ammonium  (cytosol)
   Genes: Tepidimicrobiaceae_MAG_11__testmultiplegenomes.RAST.CDS.416

6. Aspartate Transaminase, EC 2.6.1.1
   2-Oxoglutarate + L-aspartate ⇌ L-glutamate + Oxaloacetate  (cytosol)
   Genes: Tepidimicrobiaceae_MAG_11__testmultiplegenomes.RAST.CDS.1449 or (Tepidimicrobiaceae_MAG_11__testmultiplegenomes.RAST.CDS.822 or Tepidimicrobiaceae_MAG_11__testmultiplegenomes.RAST.CDS.538 or Tepidimicrobiaceae_MAG_11__testmultiplegenomes.RAST.CDS.2041)

Genes: Tepidimicrobiaceae_MAG_11__testmultiplegenomes.RAST.CDS.586, Tepidimicrobiaceae_MAG_11__testmultiplegenomes.RAST.CDS.952, Tepidimicrobiaceae_MAG_11__testmultiplegenomes.RAST.CDS.1977, Tepidimicrobiaceae_MAG_11__testmultiplegenomes.RAST.CDS.724, Tepidimicrobiaceae_MAG_11__testmultiplegenomes.RAST.CDS.744, Tepidimicrobiaceae_MAG_11__testmultiplegenomes.RAST.CDS.1449, Tepidimicrobiaceae_MAG_11__testmultiplegenomes.RAST.CDS.822, Tepidimicrobiaceae_MAG_11__testmultiplegenomes.RAST.CDS.538, Tepidimicrobiaceae_MAG_11__testmultiplegenomes.RAST.CDS.2041, Tepidimicrobiaceae_MAG_11__testmultiplegenomes.RAST.CDS.416

Subsystem: Alanine and aspartate metabolism